Pathway: Arginine and proline metabolism - Leptolyngbya sp. 7M
KEGG pathway lept00330
Organism: Leptolyngbya sp. 7M (Prokaryotes > Bacteria > Cyanobacteriota > Leptolyngbya)
The steps and any description are KEGG's general ones. This genome's genes are matched to them by orthology.
Only part of this genome's gene assignments is listed here.
Class: Metabolism > Amino acid metabolism

Reactions
- L-Arginine => Agmatine. L-Arginine <=> Agmatine + CO2 (R00566, EC 4.1.1.19). Catalysed by arginine decarboxylase: speA (JVX88_18310).
- L-Glutamate => L-Glutamyl 5-phosphate. ATP + L-Glutamate <=> ADP + L-Glutamyl 5-phosphate (R00239, EC 2.7.2.11). Catalysed by glutamate 5-kinase: proB (JVX88_33875).
- L-Glutamate 5-semialdehyde => L-Glutamate. L-Glutamate 5-semialdehyde + NADP+ + H2O <=> L-Glutamate + NADPH + H+ (R13148, EC 1.2.1.88). Catalysed by 1-pyrroline-5-carboxylate dehydrogenase: pruA (JVX88_06395).
- L-Arginine => L-Ornithine. L-Arginine + H2O <=> L-Ornithine + Urea (R00551, EC 3.5.3.1). Catalysed by arginase: rocF (JVX88_02080).
- N1-(3-Aminopropyl)agmatine => Urea + Spermidine. N1-(3-Aminopropyl)agmatine + H2O <=> Spermidine + Urea (R10347, EC 3.5.3.24). Catalysed by N1-aminopropylagmatine ureohydrolase: speB (JVX88_12700).
- N-Methylhydantoin <=> N-Carbamoylsarcosine. ATP + N-Methylhydantoin + 2 H2O <=> ADP + Orthophosphate + N-Carbamoylsarcosine (R03187, EC 3.5.2.14). Catalysed by N-methylhydantoinase B: JVX88_32025.
- L-Glutamate 5-semialdehyde => L-Glutamate. L-Glutamate 5-semialdehyde + NAD+ + H2O <=> L-Glutamate + NADH + H+ (R00245, EC 1.2.1.88). Catalysed by 1-pyrroline-5-carboxylate dehydrogenase: pruA.
- (S)-1-Pyrroline-5-carboxylate => L-Glutamate. (S)-1-Pyrroline-5-carboxylate + NAD+ + 2 H2O <=> L-Glutamate + NADH + H+ (R00707, EC 1.2.1.88). Catalysed by 1-pyrroline-5-carboxylate dehydrogenase: pruA.
- L-4-Hydroxyglutamate semialdehyde => L-erythro-4-Hydroxyglutamate. L-erythro-4-Hydroxyglutamate + NADH + H+ <=> L-4-Hydroxyglutamate semialdehyde + NAD+ + H2O (R05051, EC 1.2.1.88). Catalysed by 1-pyrroline-5-carboxylate dehydrogenase: pruA.
- L-1-Pyrroline-3-hydroxy-5-carboxylate => L-erythro-4-Hydroxyglutamate. L-1-Pyrroline-3-hydroxy-5-carboxylate + NAD+ + 2 H2O <=> L-erythro-4-Hydroxyglutamate + NADH + H+ (R04444, EC 1.2.1.88). Catalysed by 1-pyrroline-5-carboxylate dehydrogenase: pruA.
- L-1-Pyrroline-3-hydroxy-5-carboxylate => L-erythro-4-Hydroxyglutamate. L-1-Pyrroline-3-hydroxy-5-carboxylate + NADP+ + 2 H2O <=> L-erythro-4-Hydroxyglutamate + NADPH + H+ (R04445, EC 1.2.1.88). Catalysed by 1-pyrroline-5-carboxylate dehydrogenase: pruA.

Modules complete in this genome
- Proline biosynthesis, glutamate => proline (M00015)
